774.13 (emmamglass/PATHGENN): genome-scale metabolic model of Bartonella bacilliformis
File 774.13.sbml in the GitHub repository emmamglass/PATHGENN.

The model has 710 reactions, 820 metabolites and 417 genes. Metabolites by compartment: cytosol 783, extracellular 37.
The model file names no subsystems; reactions are grouped by the subsystem or pathway that their identifiers have in BiGG, VMH, KEGG or MetaCyc, so a group may be only a fragment of its pathway.

Subsystems (reactions, genes):
- Reactions with no subsystem: 69, 59
- Purine metabolism: 54, 48
- Fatty acid biosynthesis: 41, 16
- Exchange and demand reactions: 41, 0
- Transport: 33, 0
- Pyrimidine metabolism: 28, 28
- Arginine and proline metabolism: 27, 20
- Metabolism of xenobiotics by cytochrome P450: 20, 2
- Glycolysis / Gluconeogenesis: 18, 20
- Ubiquinone and other terpenoid-quinone biosynthesis: 16, 12
- Porphyrin and chlorophyll metabolism: 13, 19
- Glycerophospholipid metabolism: 12, 9
- Cysteine and methionine metabolism: 12, 15
- One carbon pool by folate: 12, 8
- Citrate cycle (TCA cycle): 12, 14
- Valine, leucine and isoleucine degradation: 12, 5
- Alanine, aspartate and glutamate metabolism: 11, 12
- Pantothenate and CoA biosynthesis: 10, 7
- Phenylalanine, tyrosine and tryptophan biosynthesis: 10, 12
- Glycine, serine and threonine metabolism: 10, 18
- Lipopolysaccharide biosynthesis: 10, 12
- Thiamine metabolism: 9, 9
- Pentose phosphate pathway: 9, 10
- Lysine biosynthesis: 9, 14
- Riboflavin metabolism: 8, 6
- Vitamin B6 metabolism: 8, 6
- Phenylalanine metabolism: 8, 8
- Terpenoid backbone biosynthesis: 8, 7
- Amino sugar and nucleotide sugar metabolism: 8, 6
- Fatty Acid Degradation: 7, 5
- Pyruvate metabolism: 7, 10
- Nicotinate and nicotinamide metabolism: 7, 8
- Fatty acid elongation: 7, 1
- Peptidoglycan biosynthesis: 6, 8
- Glutathione metabolism: 6, 6
- Folate biosynthesis: 6, 3
- Nitrogen metabolism: 6, 6
- Naphthalene degradation: 5, 2
- Selenocompound metabolism: 5, 11
- Methane metabolism: 5, 5
- Valine, leucine and isoleucine biosynthesis: 5, 1
- Aminobenzoate degradation: 4, 3
- Tryptophan metabolism: 4, 4
- beta-Alanine metabolism: 4, 4
- Chloroalkane and chloroalkene degradation: 4, 3
- Biotin metabolism: 4, 4
- Drug metabolism - cytochrome P450: 4, 2
- Glyoxylate and dicarboxylate metabolism: 3, 8
- Inositol phosphate metabolism: 3, 5
- Pentose and glucuronate interconversions: 3, 3
- Histidine metabolism: 3, 2
- D-Glutamine and D-glutamate metabolism: 3, 3
- fatty acid beta-oxidation II (peroxisome): 3, 2
- Fructose and mannose metabolism: 3, 3
- Carotenoid biosynthesis: 3, 1
- Glycerolipid metabolism: 2, 2
- Benzoate degradation: 2, 2
- Streptomycin biosynthesis: 2, 5
- molybdenum cofactor biosynthesis: 2, 4
- Tyrosine metabolism: 2, 2
- Drug metabolism - other enzymes: 2, 3
- Aminoacyl-tRNA biosynthesis: 2, 3
- Sphingolipid metabolism: 2, 2
- Biosynthesis of ansamycins: 2, 1
- Carbon fixation in photosynthetic organisms: 2, 2
- Propanoate metabolism: 2, 2
- D-Alanine metabolism: 2, 3
- C4 photosynthetic carbon assimilation cycle, NAD-ME type: 2, 0
- Dioxin degradation: 1, 1
- Polycyclic aromatic hydrocarbon degradation: 1, 1
- superpathway of seleno-compound metabolism: 1, 2
- pyruvate fermentation to acetate and lactate I: 1, 5
- Styrene degradation: 1, 2
- Kdo transfer to lipid IVA III (Chlamydia): 1, 2
- Limonene and pinene degradation: 1, 1
- Ascorbate and aldarate metabolism: 1, 1
- cyanate degradation: 1, 1
- Chlorocyclohexane and chlorobenzene degradation: 1, 1
- Starch and sucrose metabolism: 1, 1
- Biosynthesis of unsaturated fatty acids: 1, 2
- Lipoic acid metabolism: 1, 2
- Steroid hormone biosynthesis: 1, 1
- Polyketide sugar unit biosynthesis: 1, 1
- beta-alanine biosynthesis II: 1, 2
- superpathway of cytosolic glycolysis (plants), pyruvate dehydrogenase and TCA cycle: 1, 4
- C5-Branched dibasic acid metabolism: 1, 2
- Retinol metabolism: 1, 1
- superpathway of (Kdo)2-lipid A biosynthesis: 1, 1
- Ether lipid metabolism: 1, 1
- unsaturated, even numbered fatty acid beta-oxidation: 1, 1
- L-proline biosynthesis II (from arginine): 1, 0
- iron reduction and absorption: 1, 0
- 4-coumarate degradation (anaerobic): 1, 0
- nitrate reduction V (assimilatory): 1, 0

Biomass reaction Biomass Reaction: 0.4 Protein biosynthesis + 0.15 RNA transcription + 0.05 DNA replication + 0.05 Lipid + 0.2 Cofactor Pool + 20 H2O + 20 ATP => Biomass + 20 ADP + 20 Phosphate